One subsystem of Model Exported from COBRA Toolbox (emilpaulitz/PCM), a genome-scale metabolic model of an organism or community that the file does not name: 10 reactions and 3 genes.

1. ATP:dTDP phosphotransferase, EC 2.7.4.6
   Adenosine 5-triphosphate + H+, proton + dTDP + 0.0486281 prot_O49203 → Adenosine 5-diphosphate + dTTP  (chloroplast)
   Genes: At4g11010

2. ATP:dTDP phosphotransferase (reversible), EC 2.7.4.6
   Adenosine 5-diphosphate + dTTP + 0.00342846 prot_O49203 → Adenosine 5-triphosphate + H+, proton + dTDP  (chloroplast)
   Genes: At4g11010

3. ATP:dTDP phosphotransferase, EC 2.7.4.6
   Adenosine 5-triphosphate + H+, proton + dTDP + 0.0487018 prot_Q8LAH8 → Adenosine 5-diphosphate + dTTP  (chloroplast)
   Genes: At4g23900

4. ATP:dTDP phosphotransferase (reversible), EC 2.7.4.6
   Adenosine 5-diphosphate + dTTP + 0.00343365 prot_Q8LAH8 → Adenosine 5-triphosphate + H+, proton + dTDP  (chloroplast)
   Genes: At4g23900

5. ATP:dTDP phosphotransferase, EC 2.7.4.6
   Adenosine 5-triphosphate + H+, proton + dTDP + 0.0482804 prot_O64903 → Adenosine 5-diphosphate + dTTP  (chloroplast)
   Genes: At5g63310

6. ATP:dTDP phosphotransferase (reversible), EC 2.7.4.6
   Adenosine 5-diphosphate + dTTP + 0.00340394 prot_O64903 → Adenosine 5-triphosphate + H+, proton + dTDP  (chloroplast)
   Genes: At5g63310

7. ATP:dTMP phosphotransferase, EC 2.7.4.12, 2.7.4.9
   Adenosine 5-triphosphate + H+, proton + dTMP + 0.447799 prot_standard → Adenosine 5-diphosphate + dTDP  (chloroplast)
   Note: Imported from aragem model, gpr from Uniprot

8. dUTP nucleotidohydrolase, EC 3.6.1.23
   H2O, water + H+, proton + dUTP + 0.447799 prot_standard → Diphosphate, Pyrophosphate + dUMP  (chloroplast)
   Note: Evidence and GPR from Uniprot or BRENDA

9. UTP:formate 2'-oxidoreductase, EC 1.1.98.6
   Formate + Uridine triphosphate + H+, proton + 0.447799 prot_standard → H2O, water + dUTP + CO2, carbon dioxide  (chloroplast)
   Note: Evidence and GPR from Uniprot or BRENDA

10. dCTP aminohydrolase, EC 3.5.4.13
   H2O, water + dCTP + 0.447799 prot_standard → 3 H+, proton + dUTP + Ammonia  (chloroplast)
   Note: Evidence and GPR from Uniprot or BRENDA

Genes: At4g11010, At4g23900, At5g63310

Subsystem: MetaCyc:pyrimidine deoxyribonucleotides de novo biosynthesis II